Path2Models BMID000000141984: Reactions with no subsystem (part 3 of 7)
Organism: Mycobacterium tuberculosis KZN 4207
857 reactions and 576 genes.

259. MNXR64050_i, EC 1.3.1.-
   H(+) + NADH(2-) + a trans-delta2-cis-cis-delta7-19-C38:3-[acp] <=> a cis,cis-delta7,19-C38:2-[acp] + NAD(+)  (intracellular)

260. MNXR64023_i, EC 2.3.1.179
   a cis,cis-delta7,19-C38:2-[acp] + a malonyl-[acp] <=> a cis,cis-delta9,21-3-oxo-C40:2-[acp] + CO(2) + holo-[acyl-carrier protein]  (intracellular)

261. MNXR64037_i, EC 1.1.1.100
   H(+) + a cis,cis-delta9,21-3-oxo-C40:2-[acp] + NADPH <=> a cis,cis-delta9,21-3-hydroxyC40:2-[acp] + NADP(+)  (intracellular)
   Genes: MetaCyc_GH4Y_250_MONOMER or MetaCyc_GH4Y_2541_MONOMER or MetaCyc_GH4Y_2674_MONOMER

262. MNXR24492_i
   a cis,cis-delta9,21-3-hydroxyC40:2-[acp] <=> a trans-delta2-cis,cis-9,21-C40:3-[acp] + H2O  (intracellular)

263. MNXR64067_i, EC 1.3.1.-
   H(+) + NADH(2-) + a trans-delta2-cis,cis-9,21-C40:3-[acp] <=> a cis,cis-delta9,21-C40:2-[acp] + NAD(+)  (intracellular)

264. MNXR64070_i, EC 2.3.1.179
   a cis,cis-delta11,23-3-oxo-C42:2-[acp] + CO(2) + holo-[acyl-carrier protein] <=> a cis,cis-delta9,21-C40:2-[acp] + a malonyl-[acp]  (intracellular)

265. MNXR24531_i, EC 2.3.1.41
   CoA + CO(2) + a 3-oxo-behenoyl-[acp] <=> icosanoyl-CoA(4-) + a malonyl-[acp]  (intracellular)
   Genes: MetaCyc_GH4Y_549_MONOMER or MetaCyc_GH4Y_1772_MONOMER or MetaCyc_GH4Y_1773_MONOMER

266. MNXR37881_i, EC 2.3.1.41
   CO(2) + a 3-oxo-octanoyl-[acp] + holo-[acyl-carrier protein] <=> a malonyl-[acp] + a hexanoyl-[acp]  (intracellular)

267. MNXR64038_i, EC 2.3.1.41
   a cis-docos-3-enoyl-[acp] + a malonyl-[acp] <=> a cis-delta5-3-oxo-C24:1-[acp] + CO(2) + holo-[acyl-carrier protein]  (intracellular)

268. MNXR64080_i, EC 1.1.1.100
   H(+) + a cis-delta5-3-oxo-C24:1-[acp] + NADPH <=> a cis-delta5-3-hydroxyC24:1-[acp] + NADP(+)  (intracellular)
   Genes: MetaCyc_GH4Y_250_MONOMER or MetaCyc_GH4Y_2541_MONOMER or MetaCyc_GH4Y_2674_MONOMER

269. MNXR24474_i
   a cis-delta5-3-hydroxyC24:1-[acp] <=> a trans-delta2-cis-delta5-C24:2-[acp] + H2O  (intracellular)

270. MNXR64022_i, EC 1.3.1.-
   H(+) + NADH(2-) + a trans-delta2-cis-delta5-C24:2-[acp] <=> a cis-delta5-C24:1-[acp] + NAD(+)  (intracellular)

271. MNXR64045_i, EC 2.3.1.41
   a cis-delta5-C24:1-[acp] + a malonyl-[acp] <=> a cis-delta7-3-oxo-C26:1-[acp] + CO(2) + holo-[acyl-carrier protein]  (intracellular)

272. MNXR64052_i, EC 1.1.1.100
   H(+) + a cis-delta7-3-oxo-C26:1-[acp] + NADPH <=> a cis-delta7-3-hydroxyC26:1-[acp] + NADP(+)  (intracellular)
   Genes: MetaCyc_GH4Y_250_MONOMER or MetaCyc_GH4Y_2541_MONOMER or MetaCyc_GH4Y_2674_MONOMER

273. MNXR24524_i
   a cis-delta7-3-hydroxyC26:1-[acp] <=> a trans-delta2-cis-delta7-C26:2-[acp] + H2O  (intracellular)

274. MNXR64054_i, EC 1.3.1.-
   H(+) + NADH(2-) + a trans-delta2-cis-delta7-C26:2-[acp] <=> a cis-delta7-C26:1-[acp] + NAD(+)  (intracellular)

275. MNXR64063_i, EC 1.3.1.-
   H(+) + NADH(2-) + a trans-delta2-cis,cis-delta7,25-C44:3-[acp] <=> a cis,cis-delta7,25-C44:2-[acp] + NAD(+)  (intracellular)

276. MNXR64069_i, EC 2.3.1.179
   a cis,cis-delta7,25-C44:2-[acp] + a malonyl-[acp] <=> a cis,cis-delta9,27-3-oxo-C46:2-[acp] + CO(2) + holo-[acyl-carrier protein]  (intracellular)

277. MNXR64073_i, EC 1.1.1.100
   H(+) + a cis,cis-delta9,27-3-oxo-C46:2-[acp] + NADPH <=> a cis,cis-delta9,27-3-hydroxyC46:2-[acp] + NADP(+)  (intracellular)
   Genes: MetaCyc_GH4Y_250_MONOMER or MetaCyc_GH4Y_2541_MONOMER or MetaCyc_GH4Y_2674_MONOMER

278. MNXR24559_i
   a cis,cis-delta9,27-3-hydroxyC46:2-[acp] <=> a trans-delta2-cis,cis-delta9,27-C46:3-[acp] + H2O  (intracellular)

279. MNXR21510_i, EC 1.1.1.100
   H(+) + a 3-oxo-pimelyl-[acp] methyl ester + NADPH <=> a 3R-hydroxypimelyl-[acp] methyl ester + NADP(+)  (intracellular)
   Genes: MetaCyc_GH4Y_250_MONOMER or MetaCyc_GH4Y_2541_MONOMER or MetaCyc_GH4Y_2674_MONOMER

280. MNXR21511_i, EC 4.2.1.59
   a 3R-hydroxypimelyl-[acp] methyl ester <=> an enoylpimelyl-[acp] methyl ester + H2O  (intracellular)

281. MNXR21512_i, EC 1.3.1.10
   H(+) + an enoylpimelyl-[acp] methyl ester + NADPH <=> a pimelyl-[acp] methyl ester + NADP(+)  (intracellular)

282. MNXR21513_i, EC 3.1.1.85
   H(+) + a pimelyl-[acp] + methanol <=> a pimelyl-[acp] methyl ester + H2O  (intracellular)

283. MNXR62742_i, EC 1.1.1.100
   H(+) + NADPH + a 3-oxo-docosapentaenoyl [acp] <=> NADP(+) + 3R-hydroxy-docosapentaenoyl [acp]  (intracellular)
   Genes: MetaCyc_GH4Y_250_MONOMER or MetaCyc_GH4Y_2541_MONOMER or MetaCyc_GH4Y_2674_MONOMER or MetaCyc_GH4Y_3832_MONOMER

284. MNXR24442_i, EC 1.1.1.100
   NADPH + a 3-oxo-behenoyl-[acp] <=> NADP(+) + a (R)-3-hydroxybehenoyl-[acp]  (intracellular)
   Genes: MetaCyc_GH4Y_250_MONOMER or MetaCyc_GH4Y_2541_MONOMER or MetaCyc_GH4Y_2674_MONOMER

285. MNXR24505_i, EC 4.2.1.-
   H2O + a trans-docos-2-enoyl-[acp] <=> a (R)-3-hydroxybehenoyl-[acp]  (intracellular)

286. MNXR23883_i, EC 1.3.1.39
   H(+) + NADPH + a trans hexadecenoyl-[acp] <=> a palmitoyl-[acp] + NADP(+)  (intracellular)

287. MNXR63788_i, EC 2.3.1.41
   H(+) + a palmitoyl-[acp] + malonyl-CoA <=> a 3-oxo-stearoyl-[acp] + CoA + CO(2)  (intracellular)
   Genes: MetaCyc_GH4Y_1772_MONOMER or MetaCyc_GH4Y_1773_MONOMER

288. MNXR63797_i, EC 2.3.1.41
   H(+) + a myristoyl-[acp] + malonyl-CoA <=> CoA + CO(2) + a 3-oxo-palmitoyl-[acp]  (intracellular)
   Genes: MetaCyc_GH4Y_1772_MONOMER or MetaCyc_GH4Y_1773_MONOMER or MetaCyc_GH4Y_3832_MONOMER

289. MNXR37885_i, EC 2.3.1.41
   CO(2) + a 3-oxo-palmitoyl-[acp] + holo-[acyl-carrier protein] <=> a myristoyl-[acp] + a malonyl-[acp]  (intracellular)

290. MNXR23880_i, EC 1.3.1.39
   H(+) + NADPH + a trans tetradec-2-enoyl-[acp] <=> NADP(+) + a myristoyl-[acp]  (intracellular)

291. MNXR23953_i, EC 1.3.1.9
   H(+) + NADH(2-) + a trans tetradec-2-enoyl-[acp] <=> a myristoyl-[acp] + NAD(+)  (intracellular)

292. MNXR64036_i, EC 1.3.1.-
   H(+) + NADH(2-) + a trans-delta2-cis,cis-delta5,23-C42:3-[acp] <=> a cis,cis-delta5,23-C42:2-[acp] + NAD(+)  (intracellular)

293. MNXR64048_i, EC 2.3.1.179
   a cis,cis-delta5,23-C42:2-[acp] + a malonyl-[acp] <=> a cis,cis-delta7,25-3-oxo-C44:2-[acp] + CO(2) + holo-[acyl-carrier protein]  (intracellular)

294. MNXR64056_i, EC 1.1.1.100
   H(+) + a cis,cis-delta7,25-3-oxo-C44:2-[acp] + NADPH <=> a cis,cis-delta7,25-3-hydroxyC44:2-[acp] + NADP(+)  (intracellular)
   Genes: MetaCyc_GH4Y_250_MONOMER or MetaCyc_GH4Y_2541_MONOMER or MetaCyc_GH4Y_2674_MONOMER

295. MNXR24526_i
   a cis,cis-delta7,25-3-hydroxyC44:2-[acp] <=> a trans-delta2-cis,cis-delta7,25-C44:3-[acp] + H2O  (intracellular)

296. MNXR64024_i, EC 1.1.1.100
   H(+) + a cis,cis-delta5,23-3-oxo-C42:2-[acp] + NADPH <=> a cis,cis-delta5,23-3-hydroxyC42:2-[acp] + NADP(+)  (intracellular)
   Genes: MetaCyc_GH4Y_250_MONOMER or MetaCyc_GH4Y_2541_MONOMER or MetaCyc_GH4Y_2674_MONOMER

297. MNXR24461_i
   a cis,cis-delta5,23-3-hydroxyC42:2-[acp] <=> a trans-delta2-cis,cis-delta5,23-C42:3-[acp] + H2O  (intracellular)

298. MNXR23861_i, EC 1.1.1.100
   H(+) + NADPH + an acetoacetyl-[acp] <=> NADP(+) + a (R)-3-hydroxybutanoyl-[acp]  (intracellular)
   Genes: MetaCyc_GH4Y_250_MONOMER or MetaCyc_GH4Y_2541_MONOMER or MetaCyc_GH4Y_2674_MONOMER or MetaCyc_GH4Y_3832_MONOMER

299. MNXR20006_i, EC 4.2.1.59
   H2O + a crotonyl-[acp] <=> a (R)-3-hydroxybutanoyl-[acp]  (intracellular)

300. MNXR63284_i, EC 1.1.1.36
   H(+) + NADPH + acetoacetyl-CoA <=> (R)-3-hydroxybutanoyl-CoA(4-) + NADP(+)  (intracellular)
   Genes: MetaCyc_GH4Y_479_MONOMER or MetaCyc_GH4Y_2323_MONOMER

301. MNXR20969_i, EC 1.1.1.100
   H(+) + a 3-oxo-cis-Δ9-hexadecenoyl-[acp] + NADPH <=> a 3R-hydroxy cis Δ9-hexadecenoyl-[acp] + NADP(+)  (intracellular)
   Genes: MetaCyc_GH4Y_250_MONOMER or MetaCyc_GH4Y_2541_MONOMER or MetaCyc_GH4Y_2674_MONOMER

302. MNXR20970_i, EC 4.2.1.59
   a 3R-hydroxy cis Δ9-hexadecenoyl-[acp] <=> a trans-Δ3-cis-Δ9-hexadecenoyl-[acp] + H2O  (intracellular)

303. MNXR20971_i, EC 1.3.1.10
   H(+) + a trans-Δ3-cis-Δ9-hexadecenoyl-[acp] + NADPH <=> NADP(+) + a palmitoleoyl-[acp]  (intracellular)

304. MNXR37888_i, EC 3.1.2.14
   H2O + a palmitoleoyl-[acp] <=> H(+) + holo-[acyl-carrier protein] + palmitoleate  (intracellular)

305. MNXR64009_i, EC 2.3.1.41
   a cis-delta17-C36:1-[acp] + a malonyl-[acp] <=> a cis-delta19-3-oxo-C38:1-[acp] + CO(2) + holo-[acyl-carrier protein]  (intracellular)

306. MNXR37315_i, EC 2.3.1.41
   a 3-oxo-cis-Δ7-tetradecenoyl-[acp] + CO(2) + holo-[acyl-carrier protein] <=> a cis-Δ5-dodecenoyl-[acp] + a malonyl-[acp]  (intracellular)
   Genes: MetaCyc_GH4Y_1772_MONOMER or MetaCyc_GH4Y_1773_MONOMER

307. MNXR24132_i, EC 1.3.1.10
   H(+) + a trans-Δ3-cis-Δ5-dodecenoyl-[acp] + NADPH <=> a cis-Δ5-dodecenoyl-[acp] + NADP(+)  (intracellular)

308. MNXR64086_i, EC 1.1.1.100
   H(+) + a cis-delta17-3-oxo-C36:1-[acp] + NADPH <=> a cis-delta17-3-hydroxyC36:1-[acp] + NADP(+)  (intracellular)
   Genes: MetaCyc_GH4Y_250_MONOMER or MetaCyc_GH4Y_2541_MONOMER or MetaCyc_GH4Y_2674_MONOMER

309. MNXR24591_i
   a cis-delta17-3-hydroxyC36:1-[acp] <=> a trans-delta2-cis-delta17-C36:2-[acp] + H2O  (intracellular)

310. MNXR64092_i, EC 1.3.1.-
   H(+) + NADH(2-) + a trans-delta2-cis-delta17-C36:2-[acp] <=> a cis-delta17-C36:1-[acp] + NAD(+)  (intracellular)

311. MNXR64028_i, EC 1.3.1.-
   H(+) + NADH(2-) + a trans-delta2-cis,cis-delta11,23-C42:3-[acp] <=> a cis,cis-delta11,23-C42:2-[acp] + NAD(+)  (intracellular)

312. MNXR64046_i, EC 2.3.1.179
   a cis,cis-delta11,23-C42:2-[acp] + a malonyl-[acp] <=> a cis,cis-delta13,25-3-oxo-C44:2-[acp] + CO(2) + holo-[acyl-carrier protein]  (intracellular)

313. MNXR64084_i, EC 2.3.1.41
   a cis-delta15-C34:1-[acp] + a malonyl-[acp] <=> a cis-delta17-3-oxo-C36:1-[acp] + CO(2) + holo-[acyl-carrier protein]  (intracellular)

314. MNXR37413_i, EC 2.3.1.41
   a 3-oxo-pimelyl-[acp] methyl ester + CO(2) + holo-[acyl-carrier protein] <=> a glutaryl-[acp] methyl ester + a malonyl-[acp]  (intracellular)

315. MNXR21508_i, EC 1.3.1.10
   H(+) + an enoylglutaryl-[acp] methyl ester + NADPH <=> a glutaryl-[acp] methyl ester + NADP(+)  (intracellular)

316. MNXR20512_i, EC 1.2.1.50
   H(+) + acyl-CoA + NADPH <=> CoA + NADP(+) + long-chain aldehydes  (intracellular)
   Genes: MetaCyc_GH4Y_3505_MONOMER

317. MNXR62733_i, EC 1.1.1.100
   H(+) + NADPH + 3-oxo-eicosatrienoyl-CoA <=> NADP(+) + 3-hydroxy-eicosatrienoyl-CoA  (intracellular)
   Genes: MetaCyc_GH4Y_250_MONOMER or MetaCyc_GH4Y_2541_MONOMER or MetaCyc_GH4Y_2674_MONOMER

318. MNXR62155_i, EC 1.2.1.50
   H(+) + acyl-CoA + NADPH <=> CoA + NADP(+) + a very-long-chain aldehyde  (intracellular)
   Genes: MetaCyc_GH4Y_3505_MONOMER

319. MNXR23862_i, EC 1.3.1.39
   H(+) + NADPH + a crotonyl-[acp] <=> NADP(+) + a butyryl-[acp]  (intracellular)
   Genes: MetaCyc_GH4Y_3832_MONOMER

320. MNXR23948_i, EC 1.3.1.9
   H(+) + NADH(2-) + a crotonyl-[acp] <=> a butyryl-[acp] + NAD(+)  (intracellular)

321. MNXR64027_i, EC 1.3.1.-
   H(+) + NADH(2-) + a trans-delta2-cis,cis-5,17-C36:3-[acp] <=> a cis,cis-delta5,17-C36:2-[acp] + NAD(+)  (intracellular)

322. MNXR64088_i, EC 2.3.1.179
   a cis,cis-delta5,17-C36:2-[acp] + a malonyl-[acp] <=> a cis,cis-delta7,19-3-oxo-C38:2-[acp] + CO(2) + holo-[acyl-carrier protein]  (intracellular)

323. MNXR37931_i
   a cis-Δ3-decenoyl-[acp] + a malonyl-[acp] <=> a 3-oxo-cis-Δ5-dodecenoyl-[acp] + CO(2) + holo-[acyl-carrier protein]  (intracellular)
   Genes: MetaCyc_GH4Y_1772_MONOMER or MetaCyc_GH4Y_1773_MONOMER

324. MNXR24130_i, EC 1.1.1.100
   H(+) + a 3-oxo-cis-Δ5-dodecenoyl-[acp] + NADPH <=> a 3R-hydroxy cis Δ5-dodecenoyl-[acp] + NADP(+)  (intracellular)
   Genes: MetaCyc_GH4Y_250_MONOMER or MetaCyc_GH4Y_2541_MONOMER or MetaCyc_GH4Y_2674_MONOMER

325. MNXR24131_i, EC 4.2.1.59
   a trans-Δ3-cis-Δ5-dodecenoyl-[acp] + H2O <=> a 3R-hydroxy cis Δ5-dodecenoyl-[acp]  (intracellular)

326. MNXR64075_i, EC 1.1.1.100
   H(+) + a cis,cis-delta11,23-3-oxo-C42:2-[acp] + NADPH <=> a cis,cis-delta11,23-3-hydroxyC42:2-[acp] + NADP(+)  (intracellular)
   Genes: MetaCyc_GH4Y_250_MONOMER or MetaCyc_GH4Y_2541_MONOMER or MetaCyc_GH4Y_2674_MONOMER

327. MNXR24426_i
   a cis,cis-delta11,23-3-hydroxyC42:2-[acp] <=> a trans-delta2-cis,cis-delta11,23-C42:3-[acp] + H2O  (intracellular)

328. MNXR64058_i, EC 1.1.1.100
   H(+) + a cis,cis-delta5,17-3-oxo-C36:2-[acp] + NADPH <=> a cis,cis-delta5,17-3-hydroxyC36:2[acp] + NADP(+)  (intracellular)
   Genes: MetaCyc_GH4Y_250_MONOMER or MetaCyc_GH4Y_2541_MONOMER or MetaCyc_GH4Y_2674_MONOMER

329. MNXR24532_i
   a cis,cis-delta5,17-3-hydroxyC36:2[acp] <=> a trans-delta2-cis,cis-5,17-C36:3-[acp] + H2O  (intracellular)

330. MNXR19616_i, EC 1.1.1.100
   H(+) + NADPH + a 3-oxoacyl-[acp] <=> NADP(+) + a (3R)-3-hydroxyacyl-[acyl-carrier protein]  (intracellular)
   Genes: MetaCyc_GH4Y_250_MONOMER or MetaCyc_GH4Y_2541_MONOMER or MetaCyc_GH4Y_2674_MONOMER or MetaCyc_GH4Y_3832_MONOMER

331. MNXR19611_i, EC 4.2.1.59
   H2O + a trans-2-enoyl-[acyl-carrier protein] <=> a (3R)-3-hydroxyacyl-[acyl-carrier protein]  (intracellular)
   Genes: MetaCyc_GH4Y_3832_MONOMER

332. MNXR23869_i, EC 1.3.1.39
   H(+) + NADPH + a trans oct-2-enoyl-[acp] <=> NADP(+) + an octanoyl-[acp]  (intracellular)

333. MNXR23950_i, EC 1.3.1.9
   H(+) + NADH(2-) + a trans oct-2-enoyl-[acp] <=> an octanoyl-[acp] + NAD(+)  (intracellular)

334. MNXR22917_i, EC 1.8.1.4
   H(+) + NADH(2-) + a [2-oxoglutarate dehydrogenase E2 protein] N6-lipoyl-L-lysine <=> a [2-oxoglutarate dehydrogenase E2 protein] N6-dihydrolipoyl-L-lysine + NAD(+)  (intracellular)
   Genes: MetaCyc_GH4Y_2784_MONOMER or MetaCyc_GH4Y_3416_MONOMER

335. MNXR63852_i, EC 2.3.1.61
   H(+) + a [2-oxoglutarate dehydrogenase E2 protein] N6-dihydrolipoyl-L-lysine + succinyl-CoA <=> CoA + a [2-oxoglutarate dehydrogenase E2 protein] N6-S-succinyldihydrolipoyl-L-lysine  (intracellular)
   Genes: MetaCyc_GH4Y_2784_MONOMER

336. MNXR19607_i, EC 1.2.4.2
   2 H(+) + a [2-oxoglutarate dehydrogenase E2 protein] N6-lipoyl-L-lysine + 2-oxoglutarate <=> a [2-oxoglutarate dehydrogenase E2 protein] N6-S-succinyldihydrolipoyl-L-lysine + CO(2)  (intracellular)
   Genes: MetaCyc_GH4Y_2784_MONOMER

337. MNXR22886_i, EC 4.1.1.72
   H(+) + 3-methyl-2-oxobutanoate <=> CO(2) + isobutyraldehyde  (intracellular)
   Genes: MetaCyc_GH4Y_3198_MONOMER

338. MNXR24112_i, EC 1.2.4.1
   H(+) + pyruvate + a [pyruvate dehydrogenase E2 protein] N6-lipoyl-L-lysine <=> CO(2) + a [pyruvate dehydrogenase E2 protein] N6-S-acetyldihydrolipoyl-L-lysine  (intracellular)
   Genes: MetaCyc_GH4Y_1508_MONOMER or MetaCyc_GH4Y_1509_MONOMER or MetaCyc_GH4Y_1777_MONOMER

339. MNXR62612_i
   Thiamine diphosphate + a [pyruvate dehydrogenase E2 protein] N6-S-acetyldihydrolipoyl-L-lysine <=> a [pyruvate dehydrogenase E2 protein] N6-lipoyl-L-lysine + 2-Hydroxyethyl-ThPP  (intracellular)
   Genes: MetaCyc_GH4Y_1508_MONOMER or MetaCyc_GH4Y_1509_MONOMER or MetaCyc_GH4Y_1777_MONOMER

340. 2-Acetolactate pyruvate-lyase (carboxylating) (MNXR56370_i), EC 2.2.1.6
   pyruvate + 2-Hydroxyethyl-ThPP <=> H(+) + 2-acetyllactate + Thiamine diphosphate  (intracellular)
   Genes: TBSG_00973 or TBSG_00974 or TBSG_02185 or TBSG_03540 or TBSG_03576

341. MNXR63289_i
   H(+) + 2-acetyllactate + an oxidized electron acceptor <=> CO(2) + butane-2,3-dione + AH2  (intracellular)

342. MNXR62671_i, EC 1.3.99.-
   AH2 + 3-oxocholest-4,24-dien-26-oyl-CoA <=> 3-oxocholest-4-en-26-oyl-CoA + an oxidized electron acceptor  (intracellular)

343. MNXR62670_i, EC 6.2.1.3
   2 H(+) + 3-oxocholest-4-en-26-oate + CoA + ATP <=> diphosphate(3-) + AMP + 3-oxocholest-4-en-26-oyl-CoA  (intracellular)
   Genes: MetaCyc_GH4Y_37_MONOMER or MetaCyc_GH4Y_103_MONOMER or MetaCyc_GH4Y_123_MONOMER or MetaCyc_GH4Y_172_MONOMER or MetaCyc_GH4Y_220_MONOMER or MetaCyc_GH4Y_279_MONOMER or MetaCyc_GH4Y_412_MONOMER or MetaCyc_GH4Y_566_MONOMER or MetaCyc_GH4Y_897_MONOMER or MetaCyc_GH4Y_1045_MONOMER or MetaCyc_GH4Y_1047_MONOMER or MetaCyc_GH4Y_1055_MONOMER or MetaCyc_GH4Y_1066_MONOMER or MetaCyc_GH4Y_1413_MONOMER or MetaCyc_GH4Y_1500_MONOMER or MetaCyc_GH4Y_1835_MONOMER or MetaCyc_GH4Y_2107_MONOMER or MetaCyc_GH4Y_2287_MONOMER or MetaCyc_GH4Y_2354_MONOMER or MetaCyc_GH4Y_2472_MONOMER or MetaCyc_GH4Y_2492_MONOMER or MetaCyc_GH4Y_2500_MONOMER or MetaCyc_GH4Y_2597_MONOMER or MetaCyc_GH4Y_2827_MONOMER or MetaCyc_GH4Y_2840_MONOMER or MetaCyc_GH4Y_2848_MONOMER or MetaCyc_GH4Y_3199_MONOMER or MetaCyc_GH4Y_3621_MONOMER or MetaCyc_GH4Y_3623_MONOMER or MetaCyc_GH4Y_3669_MONOMER or MetaCyc_GH4Y_3919_MONOMER or MetaCyc_GH4Y_3944_MONOMER

344. MNXR63945_i, EC 3.1.7.2
   H(+) + diphosphate(3-) + GTP <=> H(+) + guanosine 3'-diphosphate 5'-triphosphate + H2O  (intracellular)
   Genes: MetaCyc_GH4Y_1421_MONOMER

345. MNXR14612_i, EC 2.7.7.48, 2.7.7.6
   diphosphate(3-) + RNA <=> RNA + ribonucleoside triphosphate  (intracellular)
   Genes: MetaCyc_GH4Y_691_MONOMER or MetaCyc_GH4Y_692_MONOMER or MetaCyc_GH4Y_3569_MONOMER

346. MNXR61660_i, EC 3.1.27.1, 3.1.27.5
   RNA + H2O <=> a 3' phosphooligonucleotide + nucleoside 3'-phosphate  (intracellular)
   Genes: MetaCyc_GH4Y_2685_MONOMER

347. ATP:nucleoside-diphosphate phosphotransferase (MNXR8314_i), EC 2.7.4.6
   H(+) + ATP + ribonucleoside diphosphate <=> ribonucleoside triphosphate + ADP  (intracellular)
   Genes: MetaCyc_GH4Y_1563_MONOMER

348. geranylgeranyl-diphosphate:geranylgeranyl-diphosphate geranylgeranyltransferase (MNXR60567_i), EC 2.5.1.-, 2.5.1.99
   2 Geranylgeranyl diphosphate <=> 2 diphosphate(3-) + all-trans-phytoene  (intracellular)
   Genes: MetaCyc_GH4Y_3512_MONOMER

349. MNXR62927_i, EC 2.5.1.32
   2 trans,trans,cis-Geranylgeranyl diphosphate <=> 2 diphosphate(3-) + 15-cis-phytoene  (intracellular)
   Genes: MetaCyc_GH4Y_3512_MONOMER

350. MNXR64146_i, EC 6.2.1.-
   diphosphate(3-) + AMP + a (R)-2-hydroxy straight chain 2,3,4-saturated fatty acyl CoA <=> CoA + ATP + a (R)-2-hydroxy straight chain 2,3,4-saturated fatty acid  (intracellular)

351. MNXR20434_i, EC 2.7.7.42
   ATP + a glutamine synthase <=> diphosphate(3-) + adenylyl-glutamine synthase  (intracellular)
   Genes: MetaCyc_GH4Y_1799_MONOMER

352. MNXR24017_i, EC 2.7.7.73
   diphosphate(3-) + a carboxy-adenylated-[ThiS sulfur-carrier protein] <=> a ThiS sulfur-carrier protein + ATP  (intracellular)

353. MNXR24802_i, EC 2.8.1.10
   2-iminoacetate + 1-deoxy-D-xylulose 5-phosphate(2-) + a thiocarboxy-adenylated-[ThiS-Protein] <=> a ThiS sulfur-carrier protein + 2 H2O + (R,Z)- 2-(2-carboxy-4-methylthiazol-5(2H)-ylidene)ethyl phosphate  (intracellular)
   Genes: MetaCyc_GH4Y_425_MONOMER

354. MNXR62641_i, EC 2.5.1.3
   2 H(+) + 2-Methyl-4-amino-5-hydroxymethylpyrimidine diphosphate + (R,Z)- 2-(2-carboxy-4-methylthiazol-5(2H)-ylidene)ethyl phosphate <=> diphosphate(3-) + CO(2) + thiamine(1+) monophosphate(2-)  (intracellular)
   Genes: MetaCyc_GH4Y_422_MONOMER

355. MNXR22038_i
   H(+) + a reduced hydrogenase 3 + CO(2) <=> an oxidized hydrogenase 3 + formate  (intracellular)

356. MNXR62576_i
   2 H(+) + a reduced hydrogenase 3 <=> an oxidized hydrogenase 3 + H2  (intracellular)
   Genes: MetaCyc_GH4Y_89_MONOMER or MetaCyc_GH4Y_90_MONOMER

357. hydrogen:NADP+ oxidoreductase (MNXR56780_i), EC 1.12.1.2, 1.12.1.3
   H(+) + NADPH <=> NADP(+) + H2  (intracellular)
   Genes: MetaCyc_GH4Y_89_MONOMER or MetaCyc_GH4Y_90_MONOMER

358. R09094 (MNXR55423_i)
   H(+) + formate <=> CO(2) + H2  (intracellular)
   Genes: MetaCyc_GH4Y_88_MONOMER

359. MNXR20389_i, EC 1.4.4.2
   glycine + a [glycine-cleavage complex H protein] N6-lipoyl-L-lysine <=> a [glycine-cleavage complex H protein] N6-aminomethyldihydrolipoyl-L-lysine + CO(2)  (intracellular)

360. 2-oxoglutarate:oxygen oxidoreductase (decarboxylating, ethylene-forming) (MNXR9562_i), EC 1.13.12.19
   2 H(+) + 2-oxoglutarate + dioxygen <=> 3 CO(2) + H2O + ethene  (intracellular)

361. MNXR62057_i, EC 4.1.1.8
   H(+) + oxalyl-CoA(5-) <=> CO(2) + formyl-CoA  (intracellular)
   Genes: MetaCyc_GH4Y_122_MONOMER

362. MNXR61948_i, EC 3.1.2.10
   H2O + formyl-CoA <=> H(+) + CoA + formate  (intracellular)

363. GTP 7,8-8,9-dihydrolase (MNXR2834_i), EC 3.5.4.16
   H2O + GTP <=> H(+) + formate + 7,8-dihydroneopterin 3'-triphosphate(4-)  (intracellular)
   Genes: MetaCyc_GH4Y_3716_MONOMER

364. glycinamide ribonucleotide transformylase (MNXR2552_i), EC 2.1.2.-
   H(+) + N(2)-formyl-N(1)-(5-phospho-D-ribosyl)glycinamide(2-) + ADP + phosphate <=> ATP + formate + N(1)-(5-phospho-D-ribosyl)glycinamide(1-)  (intracellular)
   Genes: MetaCyc_GH4Y_396_MONOMER

365. MNXR57577_i, EC 4.1.99.17
   3 H(+) + 5'-deoxyadenosine + formate + L-methionine zwitterion + 4-amino-2-methyl-5-phosphonatomethylpyrimidine(2-) + carbon monoxide <=> S-adenosyl-L-methionine + 5-amino-1-(5-phosphonato-D-ribosyl)imidazol-3-ium  (intracellular)
   Genes: MetaCyc_GH4Y_431_MONOMER

366. MNXR23570_i, EC 2.1.1.6
   H(+) + 3-methoxy-5-hydroxytoluene + S-adenosyl-L-homocysteine <=> S-adenosyl-L-methionine + orcinol  (intracellular)
   Genes: MetaCyc_GH4Y_2336_MONOMER

367. MNXR21073_i, EC 2.1.1.6
   H(+) + 3-O-methyldopa + S-adenosyl-L-homocysteine <=> S-adenosyl-L-methionine + L-dopa zwitterion  (intracellular)
   Genes: MetaCyc_GH4Y_2336_MONOMER

368. MNXR61896_i, EC 2.1.1.6
   H(+) + a guaiacol + S-adenosyl-L-homocysteine <=> L-leucine zwitterion + S-adenosyl-L-methionine  (intracellular)
   Genes: MetaCyc_GH4Y_2336_MONOMER

369. MNXR57541_i, EC 2.1.1.221
   H(+) + S-adenosyl-L-homocysteine + N1-methylguanine9 in tRNA <=> guanine9 in tRNA + S-adenosyl-L-methionine  (intracellular)
   Genes: MetaCyc_GH4Y_1091_MONOMER

370. MNXR57540_i, EC 2.1.1.228
   H(+) + S-adenosyl-L-homocysteine + N1-methylguanine37 in tRNA <=> guanine37 in tRNA + S-adenosyl-L-methionine  (intracellular)
   Genes: MetaCyc_GH4Y_1091_MONOMER

371. MNXR49698_i, EC 2.1.1.-
   S-adenosyl-L-homocysteine + a methylated methyl acceptor <=> S-adenosyl-L-methionine + a demethylated methyl acceptor  (intracellular)

372. S-Adenosyl-L-methionine:unsaturated-phospholipid methyltransferase (cyclizing) (MNXR19362_i), EC 2.1.1.79
   H(+) + S-adenosyl-L-homocysteine + a phospholipid cyclopropane fatty acid <=> a phospholipid olefinic fatty acid + S-adenosyl-L-methionine  (intracellular)
   Genes: MetaCyc_GH4Y_456_MONOMER or MetaCyc_GH4Y_519_MONOMER or MetaCyc_GH4Y_3506_MONOMER

373. S-adenosyl-L-methionine:tRNA 5-methylaminomethyl-2-thiouridine methyltransferase (MNXR59168_i), EC 2.1.1.61
   H(+) + S-adenosyl-L-homocysteine + tRNA containing 5-methylaminomethyl-2-thiouridylate <=> S-adenosyl-L-methionine + a tRNA containing 5-aminomethyl-2-thiouridine  (intracellular)
   Genes: MetaCyc_GH4Y_964_MONOMER

374. MNXR6043_i, EC 2.1.1.107
   S-adenosyl-L-homocysteine + precorrin-2(7-) <=> S-adenosyl-L-methionine + precorrin-1(8-)  (intracellular)
   Genes: MetaCyc_GH4Y_1151_MONOMER

375. S-adenosyl-L-methionine:uroporphyrinogen-III C-methyltransferase (MNXR5475_i), EC 2.1.1.107
   H(+) + S-adenosyl-L-homocysteine + precorrin-1(8-) <=> S-adenosyl-L-methionine + uroporphyrinogen III(8-)  (intracellular)
   Genes: MetaCyc_GH4Y_1151_MONOMER

376. MNXR32316_i, EC 2.1.1.152
   H(+) + S-adenosyl-L-homocysteine + acetate + precorrin-6A <=> precorrin-5(8-) + S-adenosyl-L-methionine + H2O  (intracellular)

377. MNXR36765_i, EC 2.1.1.131
   2 H(+) + precorrin-4(8-) + S-adenosyl-L-homocysteine <=> S-adenosyl-L-methionine + precorrin-3B  (intracellular)
   Genes: MetaCyc_GH4Y_1958_MONOMER

378. MNXR4115_i, EC 2.1.1.130
   H(+) + precorrin-3A(7-) + S-adenosyl-L-homocysteine <=> S-adenosyl-L-methionine + precorrin-2(7-)  (intracellular)
   Genes: MetaCyc_GH4Y_1958_MONOMER

379. MNXR63613_i, EC 4.99.1.3
   4 H(+) + cobalt-precorrin-2 <=> precorrin-2(7-) + Co(2+)  (intracellular)

380. MNXR9219_i, EC 2.1.1.196
   2 H(+) + S-adenosyl-L-methionine + cobalt-precorrin-7 <=> CO(2) + S-adenosyl-L-homocysteine + cobalt-precorrin-8x  (intracellular)
   Genes: MetaCyc_GH4Y_1952_MONOMER

381. MNXR37818_i
   cobalt-precorrin-8x <=> cobyrinate  (intracellular)

382. MNXR63614_i, EC 6.3.5.11
   2 H2O + 2 ATP + 2 L-glutamine zwitterion + cobyrinate <=> 3 H(+) + 2 ADP + 2 L-glutamate + 2 phosphate + cob(II)yrinic acid a,c diamide(4-)  (intracellular)
   Genes: MetaCyc_GH4Y_1150_MONOMER

383. MNXR62101_i, EC 1.16.8.1
   3 H(+) + flavin mononucleotide + 2 cob(I)yrinate a,c-diamide <=> FMNH2 + 2 cob(II)yrinic acid a,c diamide(4-)  (intracellular)

384. MNXR35949_i, EC 3.4.19.9
   H2O + a glutathione-toxin conjugate <=> a [Cys-Gly]-S-conjugate + L-glutamate  (intracellular)
   Genes: MetaCyc_GH4Y_1617_MONOMER

385. MNXR36124_i, EC 3.4.11.2
   S-alkyl-L-cysteine + glycine <=> a [Cys-Gly]-S-conjugate + H2O  (intracellular)
   Genes: MetaCyc_GH4Y_1540_MONOMER

386. MNXR37935_i, EC 6.3.2.17
   a 5,10-methylene-tetrahydrofolate + ATP + L-glutamate <=> a 5,10-methylene-tetrahydrofolate + ADP + phosphate  (intracellular)
   Genes: MetaCyc_GH4Y_1561_MONOMER

387. MNXR37110_i, EC 6.3.2.17
   ATP + an N10-formyl-tetrahydrofolate + L-glutamate <=> ADP + an N10-formyl-tetrahydrofolate + phosphate  (intracellular)
   Genes: MetaCyc_GH4Y_1561_MONOMER

388. MNXR37108_i, EC 6.3.2.17
   a tetrahydrofolate-glutamate + ATP + L-glutamate <=> a tetrahydrofolate-glutamate + ADP + phosphate  (intracellular)
   Genes: MetaCyc_GH4Y_1561_MONOMER

389. L-glutamate:ferredoxin oxidoreductase (deaminating) (MNXR61343_i), EC 1.4.7.1
   3 H(+) + NH4(+) + 2 reduced ferredoxin + 2-oxoglutarate <=> 2 oxidized ferredoxin + H2O + L-glutamate  (intracellular)
   Genes: MetaCyc_GH4Y_3980_MONOMER

390. MNXR57132_i, EC 1.2.7.4
   H(+) + CO(2) + reduced ferredoxin <=> oxidized ferredoxin + H2O + carbon monoxide  (intracellular)
   Genes: MetaCyc_GH4Y_384_MONOMER or MetaCyc_GH4Y_385_MONOMER

391. MNXR61462_i, EC 1.2.2.4
   2 H(+) + 2 ferrocytochrome b-561 + CO(2) <=> 2 ferricytochrome b-561 + H2O + carbon monoxide  (intracellular)
   Genes: MetaCyc_GH4Y_384_MONOMER or MetaCyc_GH4Y_385_MONOMER

392. MNXR58298_i, EC 1.2.99.2
   H2O + carbon monoxide + an oxidized electron acceptor <=> CO(2) + AH2  (intracellular)
   Genes: MetaCyc_GH4Y_384_MONOMER or MetaCyc_GH4Y_385_MONOMER

393. MNXR62680_i, EC 1.3.99.-
   AH2 + (2E)-3-[(3aS,4S,5R,7aS)-5-hydroxy-7a-methyl-1-oxo-octahydro-1H-inden-4-yl]prop-2-enoyl-CoA <=> 5-hydroxy-3-[(3aS,4S,5R,7aS)-7a-methyl-1,5-dioxo-octahydro-1H-inden-4-yl]propanoyl-CoA + an oxidized electron acceptor  (intracellular)
   Genes: MetaCyc_GH4Y_3670_MONOMER

394. MNXR22342_i, EC 1.1.1.145
   H(+) + NADPH + 3-[(3aS,4S,7aS)-7a-methyl-1,5-dioxo-octahydro-1H-inden-4-yl]propanoyl-CoA <=> 5-hydroxy-3-[(3aS,4S,5R,7aS)-7a-methyl-1,5-dioxo-octahydro-1H-inden-4-yl]propanoyl-CoA + NADP(+)  (intracellular)

395. NADPH2:quinone oxidoreductase (MNXR35716_i), EC 1.6.5.5
   a quinone + NADPH <=> NADP(+) + semiquinone  (intracellular)
   Genes: MetaCyc_GH4Y_155_MONOMER

396. MNXR23888_i, EC 1.1.1.100
   H(+) + a 3-oxo-petroslinoyl-[acp] + NADPH <=> a (R)-3-hydroxypetroselinoyl-[acp] + NADP(+)  (intracellular)
   Genes: MetaCyc_GH4Y_250_MONOMER or MetaCyc_GH4Y_2541_MONOMER or MetaCyc_GH4Y_2674_MONOMER

397. MNXR23889_i, EC 4.2.1.-
   a petrosel-2-enoyl-[acp] + H2O <=> a (R)-3-hydroxypetroselinoyl-[acp]  (intracellular)

398. MNXR21506_i, EC 1.1.1.100
   H(+) + a 3-oxo-glutaryl-[acp] methyl ester + NADPH <=> a 3R-hydroxyglutaryl-[acp] methyl ester + NADP(+)  (intracellular)